Lysine metabolism in Campylobacter rectus RM3267
Subsystem of AGORA 1.03 Campylobacter rectus RM3267, a genome-scale metabolic model of Campylobacter rectus RM3267. It holds 7 reactions and 3 genes.

reaction | equation | compartment | EC | gene rule | PMID
L,L-diaminopimelate aminotransferase | LL-2,6-Diaminoheptanedioate + 2-Oxoglutarate <=> L-glutamate(1-) + H2O + H+ + 2,3,4,5-Tetrahydrodipicolinate | cytosol | - | - | -
Dihydrodipicolinate reductase (NADPH), reversible | 2,3-Dihydrodipicolinate + H+ + NADPH <=> NADP+ + 2,3,4,5-Tetrahydrodipicolinate | cytosol | - | - | -
Lysine biosynthesis AAA pathway 2/AcetylCoA to Lysine | N2-Acetyl-L-aminoadipyl-delta-phosphate + NADPH => N2-Acetyl-L-aminoadipate semialdehyde + NADP+ + phosphate | cytosol | - | g.2258.peg.1688 | -
diaminopimelate epimerase | LL-2,6-Diaminoheptanedioate <=> meso-2,6-Diaminoheptanedioate | cytosol | 5.1.1.7 | - | -
diaminopimelate decarboxylase | meso-2,6-Diaminoheptanedioate + H+ => CO2 + L-lysinium(1+) | cytosol | 4.1.1.20 | g.2258.peg.2244 | -
lysine decarboxylase | H+ + L-lysinium(1+) => 1,5-Diaminopentane + CO2 | cytosol | 4.1.1.18 | g.2258.peg.1078 | -
L-2-Amino-6-oxopimelate conversion to 2,3,4,5-Tetrahydrodipicolinate (spontaneous) | L-2-Amino-6-oxopimelate => H2O + H+ + 2,3,4,5-Tetrahydrodipicolinate | cytosol | - | unknown gene | -

Genes: g.2258.peg.1688, g.2258.peg.2244, g.2258.peg.1078